One subsystem of AGORA2 Staphylococcus aureus subsp aureus 21333, a genome-scale metabolic model of Staphylococcus aureus subsp aureus 21333, version 2.01: 4 reactions and 3 genes.

reaction | equation | compartment | EC | gene rule | PMID
5-aminosalicylic acid acetylation | 5-Aminosalicylic Acid (Mesalamine) [extracellular space] + Acetyl-CoA [cytosol] -> N-Acetyl-5-Aminosalicylic Acid [extracellular space] + CoA [cytosol] | several | - | 904767.3.1820_49.peg | -
Glycerone Phosphate Phosphohydrolase (Fostamatinib) | O2 [extracellular space] + R788 (Fostamatinib) [extracellular space] -> CO2 [extracellular space] + H+ [cytosol] + phosphate [cytosol] + R406 [extracellular space] | several | - | 904767.3.1748.peg | -
Cytidine Deaminase (Gemcitabine) | Gemcitabine + H2O + H+ -> 2,2-Difluorodeoxyuridine + Ammonium | cytosol | - | 904767.3.2288.peg | -
5-aminosalicylic acid acetylation | Acetyl-CoA [cytosol] + Isoniazid [extracellular space] <-> N-Acetylisoniazid [extracellular space] + CoA [cytosol] | several | - | 904767.3.1820_49.peg | -

Subsystem: Drug metabolism